Geraniol degradation in Brucella suis VBI22
Subsystem of Path2Models BMID000000140389, a genome-scale metabolic model of Brucella suis VBI22. It holds 2 reactions and 2 genes.
The model assigns no subsystems; reactions are grouped by the KEGG pathway of their KEGG reaction, so a group may be only a fragment of its pathway. Arrows are two-way because the pipeline did not curate directions.

1. 3-hydroxy-5-methylhex-4-enoyl-CoA:NAD+ oxidoreductase, EC 1.1.1.35
   H(+) + NADH(2-) + 5-methyl-3-oxo-4-hexenoyl-CoA <=> 3-hydroxy-5-methylhex-4-enoyl-CoA + NAD(+)  (intracellular)
   Genes: BSVBI22_B0785
   KEGG R08094

2. 3-hydroxy-5-methylhex-4-enoyl-CoA hydro-lyase, EC 4.2.1.-, 4.2.1.17
   H2O + (2E)-5-methylhexa-2,4-dienoyl-CoA <=> 3-hydroxy-5-methylhex-4-enoyl-CoA  (intracellular)
   Genes: BSVBI22_A2180 or BSVBI22_B0785
   KEGG R08093